halo_keggmodel_40 (Halo-GEM): Fructose and mannose metabolism
Organism: an organism that the file does not name
14 reactions and 14 genes.

- NAD+ + Mannitol <-> NADH + H+ + D-Fructose in the system. D-Mannitol:NAD+ 2-oxidoreductase (EC 1.1.1.11, 1.1.1.67), encoded by g3006. Included by getKEGGModelFromOrganism (using HMMs)
- ATP + D-Fructose <-> ADP + beta-D-Fructose 6-phosphate in the system. ATP:D-fructose 6-phosphotransferase (EC 2.7.1.1, 2.7.1.4), encoded by g3431. Included by getKEGGModelFromOrganism (using HMMs)
- D-Mannose 6-phosphate <-> beta-D-Fructose 6-phosphate in the system. D-mannose-6-phosphate aldose-ketose-isomerase (EC 5.3.1.8), encoded by g2954. Included by getKEGGModelFromOrganism (using HMMs)
- Diphosphate + beta-D-Fructose 6-phosphate <-> Orthophosphate + beta-D-Fructose 1,6-bisphosphate in the system. diphosphate:beta-D-fructose-6-phosphate 1-phosphotransferase (EC 2.7.1.90), encoded by g0074. Included by getKEGGModelFromOrganism (using HMMs)
- beta-D-Fructose 1,6-bisphosphate <-> Glycerone phosphate + D-Glyceraldehyde 3-phosphate in the system. beta-D-fructose-1,6-bisphosphate D-glyceraldehyde-3-phosphate-lyase (glycerone-phosphate-forming) (EC 4.1.2.13), encoded by g1977. Included by getKEGGModelFromOrganism (using HMMs)
- D-Glyceraldehyde 3-phosphate <-> Glycerone phosphate in the system. D-glyceraldehyde-3-phosphate aldose-ketose-isomerase (EC 5.3.1.1), encoded by g2289. Included by getKEGGModelFromOrganism (using HMMs)
- D-Fructose 1-phosphate <-> Glycerone phosphate + D-Glyceraldehyde in the system. D-fructose 1-phosphate D-glyceraldehyde-3-phosphate-lyase (EC 4.1.2.13), encoded by g1977. Included by getKEGGModelFromOrganism (using HMMs)
- ATP + beta-D-Fructose 6-phosphate <-> ADP + beta-D-Fructose 1,6-bisphosphate in the system. ATP:D-fructose-6-phosphate 1-phosphotransferase (EC 2.7.1.11), encoded by g0074. Included by getKEGGModelFromOrganism (using HMMs)
- D-Fructose + Protein N(pi)-phospho-L-histidine <-> Protein histidine + D-Fructose 1-phosphate in the system. protein-N(pi)-phosphohistidine:D-fructose 1-phosphotransferase (EC 2.7.1.202), encoded by g3397 or g3044 or g3395. Included by getKEGGModelFromOrganism (using HMMs)
- ATP + D-Fructose 1-phosphate -> ADP + beta-D-Fructose 1,6-bisphosphate in the system. ATP:D-fructose-1-phosphate 6-phosphotransferase (EC 2.7.1.56), encoded by g3396. Included by getKEGGModelFromOrganism (using HMMs)
- D-Mannose 6-phosphate <-> D-Mannose 1-phosphate in the system. D-mannose 6-phosphate 1,6-phosphomutase (EC 5.4.2.8), encoded by g2440. Included by getKEGGModelFromOrganism (using HMMs)
- GTP + D-Mannose 1-phosphate <-> Diphosphate + GDP-mannose in the system. GTP:alpha-D-mannose-1-phosphate guanylyltransferase (EC 2.7.7.13), encoded by g2954. Included by getKEGGModelFromOrganism (using HMMs)
- H2O + 2-(alpha-D-Mannosyl)-3-phosphoglycerate -> Orthophosphate + 2-O-(alpha-D-Mannosyl)-D-glycerate in the system. alpha-D-mannosyl-3-phosphoglycerate phosphohydrolase (EC 3.1.3.70), encoded by g0647. Included by getKEGGModelFromOrganism (using HMMs)
- NAD+ + 2-Dehydro-3-deoxy-L-rhamnonate <-> NADH + H+ + 2,4-Diketo-3-deoxy-L-fuconate in the system. 2-dehydro-3-deoxy-L-rhamnonate:NAD+ 4-oxidoreductase (EC 1.1.1.401), encoded by g0091 or g3283. Included by getKEGGModelFromOrganism (using HMMs)